Inositol phosphate metabolism - Streptomyces sp. PAMC 26508
KEGG pathway strp00562
Organism: Streptomyces sp. PAMC 26508 (Prokaryotes > Bacteria > Actinomycetota > Streptomyces)
Derived from the reference map by orthology, which does not show that the pathway is active here.
Class: Metabolism > Carbohydrate metabolism

Reactions
  1D-myo-Inositol 3-phosphate => myo-Inositol. 1D-myo-Inositol 3-phosphate + H2O <=> myo-Inositol + Orthophosphate (R01187, EC 3.1.3.25). Catalysed by myo-inositol-1(or 4)-monophosphatase: F750_5364.
  1-Phosphatidyl-D-myo-inositol => Inositol 1-phosphate. 1-Phosphatidyl-D-myo-inositol + H2O <=> Inositol 1-phosphate + 1,2-Diacyl-sn-glycerol (R03332, EC 3.1.4.3). Catalysed by phospholipase C: F750_0443.
  Inositol 1-phosphate => myo-Inositol. Inositol 1-phosphate + H2O <=> myo-Inositol + Orthophosphate (R01185, EC 3.1.3.25). Catalysed by myo-inositol-1(or 4)-monophosphatase: F750_5364.
  1D-myo-Inositol 3-phosphate => 1-Phosphatidyl-1D-myo-inositol 3-phosphate. 1D-myo-Inositol 3-phosphate + CDP-diacylglycerol <=> 1-Phosphatidyl-1D-myo-inositol 3-phosphate + CMP (R13328, EC 2.7.8.-). Catalysed by phosphatidylinositol phosphate synthase: F750_1285.
  myo-Inositol 4-phosphate => myo-Inositol. myo-Inositol 4-phosphate + H2O <=> myo-Inositol + Orthophosphate (R01186, EC 3.1.3.25). Catalysed by myo-inositol-1(or 4)-monophosphatase: F750_5364.
  Phytic acid => D-myo-Inositol 1,2,4,5,6-pentakisphosphate. Phytic acid + H2O <=> D-myo-Inositol 1,2,4,5,6-pentakisphosphate + Orthophosphate (R03371, EC 3.1.3.8). Catalysed by 3-phytase: F750_6120.
  D-Glucose 6-phosphate <=> 1D-myo-Inositol 3-phosphate (R07324, EC 5.5.1.4). Catalysed by myo-inositol-1-phosphate synthase: F750_3593, F750_6015.
